One subsystem of C_acetobutylicum (DriesClose/Validation-PaRMMoSaHN), a genome-scale metabolic model of an organism or community that the file does not name: 19 reactions and 10 genes.

1. acetyl-CoA:phosphate acetyltransferase, EC 2.3.1.8
   Phosphate + Acetyl-CoA ⇌ CoA + Acetylphosphate  (cytosol)
   Genes: BCPNCO_08995

2. ATP:acetate phosphotransferase, EC 2.7.2.1
   ATP + Acetate ⇌ ADP + Acetylphosphate  (cytosol)
   Genes: BCPNCO_09000

3. Ethanol:NAD+ oxidoreductase, EC 1.1.1.1
   NAD + Ethanol ⇌ H+ + NADH + Acetaldehyde  (cytosol)
   Genes: BCPNCO_17245 or BCPNCO_19285 or BCPNCO_19935

4. Glycerol:NAD+ oxidoreductase, EC 1.1.1.1
   NAD + Glycerol ⇌ H+ + NADH + D-Glyceraldehyde  (cytosol)
   Genes: BCPNCO_10105 or BCPNCO_17245 or BCPNCO_19285 or BCPNCO_19935

5. Retinol:NAD+ oxidoreductase, EC 1.1.1.1
   NAD + Retinol ⇌ H+ + NADH + Retinal  (cytosol)
   Genes: BCPNCO_17050 or BCPNCO_17245 or BCPNCO_19285 or BCPNCO_19935

6. Propane-1,3-diol:NAD+ 1-oxidoreductase, EC 1.1.1.1
   H+ + NADH + Propanal ⇌ NAD + Optal  (cytosol)
   Genes: BCPNCO_16855 or BCPNCO_16860 or BCPNCO_17245 or BCPNCO_19285 or BCPNCO_19415 or BCPNCO_19935

7. Phenylethylalcohol:NAD+ oxidoreductase, EC 1.1.1.1
   NAD + 2-phenylethanol ⇌ H+ + NADH + alpha-Tolualdehyde  (cytosol)
   Genes: BCPNCO_17245 or BCPNCO_19285 or BCPNCO_19935

8. 4-Hydroxyphenylethanol:NAD+ oxidoreductase, EC 1.1.1.1
   NAD + Tyrosol ⇌ H+ + NADH + 4-Hydroxyphenylacetaldehyde  (cytosol)
   Genes: BCPNCO_17245 or BCPNCO_19285 or BCPNCO_19935

9. rxn03282, EC 1.1.1.1
   NAD + 5beta-Cholestane-3alpha,7alpha,26-triol ⇌ H+ + NADH + 3alpha,7alpha-Dihydroxy-5beta-cholestan-26-al  (cytosol)
   Genes: BCPNCO_17245 or BCPNCO_19285 or BCPNCO_19935

10. 3,4-Dihydroxyphenylethyleneglycol:NAD+ oxidoreductase, EC 1.1.1.1
   NAD + 3,4-Dihydroxyphenylethyleneglycol ⇌ H+ + NADH + 3,4-Dihydroxymandelaldehyde  (cytosol)
   Genes: BCPNCO_17245 or BCPNCO_19285 or BCPNCO_19935

11. 3-Methylbutanol:NAD(P) oxidoreductase, EC 1.1.1.1
   NAD + Isoamyl alcohol ⇌ H+ + NADH + 3-Methylbutanal  (cytosol)
   Genes: BCPNCO_17245 or BCPNCO_19285 or BCPNCO_19935

12. 1-hydroxymethylnaphthalene:NAD+ oxidoreductase, EC 1.1.1.1
   NAD + 1-Naphthalenemethanol ⇌ H+ + NADH + 1-Naphthaldehyde  (cytosol)
   Genes: BCPNCO_17245 or BCPNCO_19285 or BCPNCO_19935

13. (2-naphthyl)methanol:NAD+ oxidoreductase, EC 1.1.1.1
   NAD + (2-Naphthyl)methanol ⇌ H+ + NADH + 2-Naphthaldehyde  (cytosol)
   Genes: BCPNCO_17245 or BCPNCO_19285 or BCPNCO_19935

14. Trichloroethanol:NAD+ oxidoreductase, EC 1.1.1.1
   H+ + NADH + Chloral hydrate → H2O + NAD + Trichloroethanol  (cytosol)
   Genes: BCPNCO_17245 or BCPNCO_19285 or BCPNCO_19935

15. alcophosphamide:NAD+ oxidoreductase, EC 1.1.1.1
   H+ + NADH + Aldophosphamide ⇌ NAD + Alcophosphamide  (cytosol)
   Genes: BCPNCO_17245 or BCPNCO_19285 or BCPNCO_19935

16. 2-phenyl-1,3-propanediol monocarbamate:NAD+ oxidoreductase, EC 1.1.1.1
   NAD + 2-Phenyl-1,3-propanediol monocarbamate ⇌ H+ + NADH + 3-Carbamoyl-2-phenylpropionaldehyde  (cytosol)
   Genes: BCPNCO_17245 or BCPNCO_19285 or BCPNCO_19935

17. 4-hydroxy-5-phenyltetrahydro-1,3-oxazin-2-one:NAD+ oxidoreductase, EC 1.1.1.1
   NAD + 4-Hydroxy-5-phenyltetrahydro-1,3-oxazin-2-one ⇌ H+ + NADH + 5-Phenyl-1,3-oxazinane-2,4-dione  (cytosol)
   Genes: BCPNCO_17245 or BCPNCO_19285 or BCPNCO_19935

18. trans-3-Chloro-2-propene-1-ol:NAD+ oxidoreductase, EC 1.1.1.1
   NAD + trans-3-Chloro-2-propene-1-ol ⇌ H+ + NADH + 3-Chloroallyl aldehyde  (cytosol)
   Genes: BCPNCO_17245 or BCPNCO_19285 or BCPNCO_19935

19. cis-3-Chloro-2-propene-1-ol:NAD+ oxidoreductase, EC 1.1.1.1
   NAD + cis-3-Chloro-2-propene-1-ol ⇌ H+ + NADH + cis-3-Chloroallyl aldehyde  (cytosol)
   Genes: BCPNCO_17245 or BCPNCO_19285 or BCPNCO_19935

Genes: BCPNCO_08995, BCPNCO_09000, BCPNCO_17245, BCPNCO_19285, BCPNCO_19935, BCPNCO_10105, BCPNCO_17050, BCPNCO_16855, BCPNCO_16860, BCPNCO_19415

Subsystem: acetylene degradation